Ubiquionine Biosynthesis in an organism or community that the file does not name
Subsystem of 2015_07_24_model (marichards/methanococcus), a genome-scale metabolic model of an organism or community that the file does not name. It holds 3 reactions and 2 genes.

1. chorismate pyruvate-lyase (4-hydroxybenzoate-forming), EC 4.1.3.40
   Chorismate -> Pyruvate + 4-Hydroxybenzoate  (cytosol)
   Genes: mmp0543

2. ATP:riboflavin 5'-phosphotransferase, EC 2.7.1.26
   Riboflavin + ATP -> ADP + FMN  (cytosol)

3. rxn03397_c0, EC 2.1.1.-
   S-Adenosyl-L-methionine + 2-Octaprenyl-6-methoxy-1_4-benzoquinone -> H + S-Adenosyl-homocysteine + 2-Octaprenyl-3-methyl-6-methoxy-1_4-benzoquinone  (cytosol)
   Genes: mmp0497